Carbohydrates and related molecules in an organism or community that the file does not name
Subsystem of GCF_020709535.1 (pascalaldo/bigg_models_data), a genome-scale metabolic model of an organism or community that the file does not name. It holds 9 reactions and 7 genes.
The model file names no subsystems; reactions are grouped by the subsystem or pathway that their identifiers have in BiGG, VMH, KEGG or MetaCyc, so a group may be only a fragment of its pathway.

- L-Arabinose + H+ + NADPH <-> L Arabinitol + NADP+ in the cytosol. Arabinose reductase (EC 1.1.1.2, 1.1.1.21), encoded by CLOINNGCF_020709535_13185.
- Cellobiose + H2O -> 2 D-Glucose in the extracellular space. Beta glucosidase  cellobiose (EC 3.2.1.21, 3.2.1.74), encoded by CLOINNGCF_020709535_08735 or CLOINNGCF_020709535_15125.
- H2O + Alpha Methyl D glucoside -> D-Glucose + Methanol in the extracellular space. Beta glucosidase  methyl alpha D glucoside (EC 3.2.1.21), encoded by CLOINNGCF_020709535_08735.
- H2O + Beta Methylglucoside -> D-Glucose + Methanol in the extracellular space. Beta glucosidase (EC 3.2.1.21), encoded by CLOINNGCF_020709535_08735.
- 2 Glyoxylate + H+ -> 2 Hydroxy 3 oxopropanoate + CO2 in the cytosol. Glyoxalate carboligase (EC 4.1.1.47), no gene assigned.
- (R)-Glycerate + NAD+ <-> 2 Hydroxy 3 oxopropanoate + H+ + NADH in the cytosol. 2 hydroxy 3 oxopropionate reductase  NAD (EC 1.1.1.60), encoded by CLOINNGCF_020709535_08340.
- 2-Inosose + ATP -> ADP + Dihydroxyacetone phosphate + 2 H+ + Malonate semialdehyde in the cytosol. Inositol catabolic reactions  lumped, encoded by CLOINNGCF_020709535_07615.
- Beta D glucose 6 phosphate <-> Beta D Glucose 1 phosphate in the cytosol. B phosphoglucomutase (EC 5.4.2.6), encoded by CLOINNGCF_020709535_08770.
- H2O + Salicin 6-phosphate -> 2 Hydroxymethyl phenol + D-Glucose 6-phosphate in the cytosol. Salicin 6 phosphate glucohydrolase (EC 3.2.1.86), encoded by CLOINNGCF_020709535_06270 or CLOINNGCF_020709535_08735 or (CLOINNGCF_020709535_06270 and CLOINNGCF_020709535_08735).